One subsystem of TBepi4208 (joshamilton/Hamilton_acI_2017), a genome-scale metabolic model of an organism or community that the file does not name: 7 reactions and 6 genes.
The model file names no subsystems; reactions are grouped by the subsystem or pathway that their identifiers have in BiGG, VMH, KEGG or MetaCyc, so a group may be only a fragment of its pathway.

1. 2 3 Dihydroxy 3 methylpentanoate hydro lyase, EC 4.2.1.9
   2,3-Dihydroxy-3-methylvalerate -> 3MOP  (cytosol)
   Genes: TBepi4208_CDS_1210 or TBepi4208_CDS_1866

2. 3-Isopropylmalate:NAD+ oxidoreductase, EC 1.1.1.85
   3-Isopropylmalate <-> 2-isopropyl-3-oxosuccinate  (cytosol)
   Genes: TBepi4208_CDS_1871

3. 2 3 Dihydroxy 3 methylpentanoate NADP oxidoreductase, EC 1.1.1.86
   2,3-Dihydroxy-3-methylvalerate <-> (R)-3-Hydroxy-3-methyl-2-oxopentanoate  (cytosol)
   Genes: TBepi4208_CDS_1869

4. (S)-2-Aceto-2-hydroxybutanoate:NADP+ oxidoreductase (isomerizing), EC 1.1.1.86, 5.4.99.3
   2-Aceto-2-hydroxybutanoate <-> (R)-3-Hydroxy-3-methyl-2-oxopentanoate  (cytosol)
   Genes: TBepi4208_CDS_1869

5. 2-Isopropylmalate hydro-lyase, EC 4.2.1.33
   2-Isopropylmalate <-> 2-Isopropylmaleate  (cytosol)
   Genes: TBepi4208_CDS_1174 or TBepi4208_CDS_1175

6. 3-Isopropylmalate hydro-lyase, EC 4.2.1.33
   3-Isopropylmalate <-> 2-Isopropylmaleate  (cytosol)
   Genes: TBepi4208_CDS_1175 and TBepi4208_CDS_1174

7. 2 3 Dihydroxy 3 methylbutanoate NADP oxidoreductase, EC 1.1.1.86
   2,3-Dihydroxy-isovalerate <-> 2-Oxo-3-hydroxyisovalerate  (cytosol)
   Genes: TBepi4208_CDS_1869

Genes: TBepi4208_CDS_1210, TBepi4208_CDS_1866, TBepi4208_CDS_1871, TBepi4208_CDS_1869, TBepi4208_CDS_1174, TBepi4208_CDS_1175

Subsystem: Valine, leucine and isoleucine biosynthesis